Glycolysis / Gluconeogenesis in Bacteroides barnesiae (metagenomic species pangenome msp_0377)
Subsystem of Gut microbiome atlas model msp_0377, a genome-scale metabolic model of Bacteroides barnesiae (metagenomic species pangenome msp_0377). It holds 18 reactions.
The model file names no subsystems; reactions are grouped by the subsystem or pathway that their identifiers have in BiGG, VMH, KEGG or MetaCyc, so a group may be only a fragment of its pathway.

1. Acetate:CoA ligase (AMP-forming), EC 6.2.1.1
   ATP + CoA + Acetate + H+ -> PPi + AMP + Acetyl-CoA  (cytosol)

2. ATP:oxaloacetate carboxy-lyase (transphosphorylating), EC 4.1.1.49
   ATP + Oxaloacetate + H+ -> ADP + CO2 + Phosphoenolpyruvate  (cytosol)

3. ATP:pyruvate O2-phosphotransferase, EC 2.7.1.40
   ADP + Phosphoenolpyruvate -> ATP + Pyruvate  (cytosol)

4. pyruvate:thiamin diphosphate acetaldehydetransferase, EC 1.2.4.1, 2.2.1.6, 4.1.1.1
   Pyruvate + TPP + H+ -> CO2 + 2-Hydroxyethyl-ThPP  (cytosol)

5. (S)-Lactate:NAD+ oxidoreductase, EC 1.1.1.27
   NADH + Pyruvate + H+ -> NAD + L-Lactate  (cytosol)

6. pyruvate:ferredoxin 2-oxidoreductase (CoA-acetylating), EC 1.2.7.1
   CoA + Pyruvate + 2 Oxidizedferredoxin -> CO2 + Acetyl-CoA + 2 H+ + 2 Reducedferredoxin  (cytosol)

7. 2-Phospho-D-glycerate hydro-lyase, EC 4.2.1.11
   2-Phospho-D-glycerate <-> H2O + Phosphoenolpyruvate  (cytosol)

8. Ethanol:NAD+ oxidoreductase, EC 1.1.1.1, 1.1.1.71
   NAD + Ethanol <-> NADH + H+ + Acetaldehyde  (cytosol)

9. alpha-D-Glucose 1-phosphate 1,6-phosphomutase, EC 5.4.2.2, 5.4.2.5
   Glucose-1-phosphate <-> D-glucose-6-phosphate  (cytosol)

10. alpha-D-Glucose 6-phosphate ketol-isomerase, EC 5.1.3.15, 5.3.1.9
   D-glucose-6-phosphate <-> beta-D-Glucose 6-phosphate  (cytosol)

11. beta-D-Glucose 6-phosphate ketol-isomerase, EC 5.3.1.9
   beta-D-Glucose 6-phosphate <-> D-fructose-6-phosphate  (cytosol)

12. D-Glyceraldehyde-3-phosphate ketol-isomerase, EC 5.3.1.1
   Glyceraldehyde3-phosphate <-> Glycerone-phosphate  (cytosol)

13. D-Glyceraldehyde-3-phosphate:NAD+ oxidoreductase(phosphorylating), EC 1.2.1.12, 1.2.1.13, 1.2.1.59
   NAD + Phosphate + Glyceraldehyde3-phosphate <-> NADH + 1,3-Bisphospho-D-glycerate  (cytosol)

14. ATP:3-phospho-D-glycerate 1-phosphotransferase, EC 2.7.2.3
   ADP + 1,3-Bisphospho-D-glycerate -> ATP + H+ + 3-Phosphoglycerate  (cytosol)

15. 2-Phospho-D-glycerate 2,3-phosphomutase, EC 5.4.2.1, 5.4.2.4
   2-Phospho-D-glycerate <-> 3-Phosphoglycerate  (cytosol)

16. alpha-D-Glucose 1-epimerase, EC 5.1.3.3
   D-Glucose <-> beta-D-Glucose  (cytosol)

17. ATP:D-glucose 6-phosphotransferase, EC 2.7.1.1, 2.7.1.2
   ATP + beta-D-Glucose -> ADP + beta-D-Glucose 6-phosphate  (cytosol)

18. alcohol dehydrogenase, forward rxn (ethanol -> acetaldehyde), EC 1.1.99.8, 1.1.1.1
   Pyrroloquinoline-quinone + Ethanol -> Acetaldehyde + PQQH2  (cytosol)